SRR9275272.asm1 (Gibbons-Lab/2021_microbiome_course_data): Terpenoid backbone biosynthesis
Organism: an organism or community that the file does not name
4 reactions and 3 genes.
The model file names no subsystems; reactions are grouped by the subsystem or pathway that their identifiers have in BiGG, VMH, KEGG or MetaCyc, so a group may be only a fragment of its pathway.

reaction | equation | compartment | EC | gene rule | PMID
Geranylgeranyltranstransferase | Geranylgeranyl diphosphate + Isopentenyl diphosphate => All trans Pentaprenyl diphosphate + Diphosphate | cytosol | 2.5.1.81 | k141_54_84 or k141_72_219 | -
Trans pentaprenyltranstransferase | Isopentenyl diphosphate + All trans Pentaprenyl diphosphate => All trans Hexaprenyl diphosphate + Diphosphate | cytosol | 2.5.1.- | k141_72_219 | -
MECDPDH4E | 2-C-methyl-D-erythritol 2,4-cyclodiphosphate + Reduced ferredoxin + H+ <=> Oxidized ferredoxin + 1-hydroxy-2-methyl-2-(E)-butenyl 4-diphosphate + H2O | cytosol | - | k141_85_178 | -
2C-methyl-D-erythritol 2,4 cyclodiphosphate dehydratase | 2-C-methyl-D-erythritol 2,4-cyclodiphosphate + NADPH => 1-hydroxy-2-methyl-2-(E)-butenyl 4-diphosphate + H2O + NADP+ | cytosol | - | k141_85_178 | -